One subsystem of ModelinRefCondition_ribflv_c (bgoli/cbmpy-dev), a genome-scale metabolic model of an organism or community that the file does not name: 6 reactions.
The model file names no subsystems; reactions are grouped by the subsystem or pathway that their identifiers have in BiGG, VMH, KEGG or MetaCyc, so a group may be only a fragment of its pathway.

reaction | equation | compartment | EC | gene rule | PMID
adenylyl-sulfate kinase | ATP + Adenosine 5'-phosphosulfate => ADP + H+ + 3'-Phosphoadenylyl sulfate | cytosol | 2.7.1.25 | - | -
phosphoadenylyl-sulfate reductase (thioredoxin) | 3'-Phosphoadenylyl sulfate + Reduced thioredoxin => 2 H+ + Adenosine 3',5'-bisphosphate + Sulfite + Oxidized thioredoxin | cytosol | 1.8.4.8 | - | -
3',5'-bisphosphate nucleotidase | H2O + Adenosine 3',5'-bisphosphate => Phosphate + AMP | cytosol | 3.1.3.7, 3.1.3.97 | - | -
Alanyl aminopeptidase (cys-gly) | Cys-Gly + H2O => Glycine + L-Cysteine | cytosol | 3.4.11.1, 3.4.11.2, 3.4.11.23 | - | -
cysteine transaminase | 2-Oxoglutarate + L-Cysteine <=> L-Glutamate + Mercaptopyruvate | cytosol | 2.6.1.1, 2.6.1.3 | - | -
cysteine synthase | O-Acetyl-L-serine + Hydrogen sulfide => H+ + Acetate + L-Cysteine | cytosol | 2.5.1.47, 2.5.1.65 | - | -

Subsystem: Cysteine Metabolism